S. aureus iSB619 (zakandrewking/Theseus): Transport
Organism: Staphylococcus aureus subsp. aureus N315
86 reactions and 114 genes.

reaction | equation | compartment | EC | gene rule | PMID
N-Acetyl-D-glucosamine transport via PEP:Pyr PTS | N-Acetyl-D-glucosamine [extraorganism] + Phosphoenolpyruvate [cytosol] -> N-Acetyl-D-glucosamine 6-phosphate [cytosol] + Pyruvate [cytosol] | several | - | SA1547 | -
N-acetylneuraminate proton symport | N-Acetylneuraminate [extraorganism] + H+ [extraorganism] -> N-Acetylneuraminate [cytosol] + H+ [cytosol] | several | - | SA0531 | -
adenosine transport in via proton symport | Adenosine [extraorganism] + H+ [extraorganism] -> Adenosine [cytosol] + H+ [cytosol] | several | - | - | -
alpha-ketoglutarate/malate transporter | 2-Oxoglutarate [cytosol] + L-Malate [extraorganism] <-> 2-Oxoglutarate [extraorganism] + L-Malate [cytosol] | several | - | SA2486 | -
L-alanine transport via ABC system | L-Alanine [extraorganism] + ATP [cytosol] + H2O [cytosol] -> ADP [cytosol] + L-Alanine [cytosol] + H+ [cytosol] + Phosphate [cytosol] | several | - | SA2227 and SA2226 and SA1519 | -
L-alanine reversible transport via proton symport | L-Alanine [extraorganism] + H+ [extraorganism] <-> L-Alanine [cytosol] + H+ [cytosol] | several | - | SA1190 or SA0871 | -
L-aspartate transport via ABC system | L-Aspartate [extraorganism] + ATP [cytosol] + H2O [cytosol] -> ADP [cytosol] + L-Aspartate [cytosol] + H+ [cytosol] + Phosphate [cytosol] | several | 3.6.3.21 | - | -
Biotin uptake | Biotin [extraorganism] + H+ [extraorganism] -> Biotin [cytosol] + H+ [cytosol] | several | - | - | -
choline transport via ABC system | ATP [cytosol] + Choline [extraorganism] + H2O [cytosol] -> ADP [cytosol] + Choline [cytosol] + H+ [cytosol] + Phosphate [cytosol] | several | - | (SA2237) and (SA2235) and (SA2236) and (SA2234) or (SA0678) and (SA0677) | -
choline transport via proton symport, reversible | Choline [extraorganism] + H+ [extraorganism] <-> Choline [cytosol] + H+ [cytosol] | several | - | SA2408 | -
citrate-Mg transport in via proton symport | Citrate-Mg [extraorganism] + H+ [extraorganism] -> Citrate-Mg [cytosol] + H+ [cytosol] | several | - | SA2411 | -
CO2 transporter via diffusion | CO2 [extraorganism] <-> CO2 [cytosol] | several | - | - | -
Cobalt transport via ABC system | ATP [cytosol] + Co2+ [extraorganism] + H2O [cytosol] -> ADP [cytosol] + Co2+ [cytosol] + H+ [cytosol] + Phosphate [cytosol] | several | - | (SA0928) and (SA0927) or (SA2476) and (SA2475) or (SA2021) and (SA2020) and (SA2019) | -
L-carnitine transport via ABC system | ATP [cytosol] + L-Carnitine [extraorganism] + H2O [cytosol] -> ADP [cytosol] + L-Carnitine [cytosol] + H+ [cytosol] + Phosphate [cytosol] | several | - | (SA2237) and (SA2235) and (SA2236) and (SA2234) or (SA0678) and (SA0677) | -
cytosine transport in via proton symport | Cytosine [extraorganism] + H+ [extraorganism] -> Cytosine [cytosol] + H+ [cytosol] | several | - | - | -
L-cysteine transport via ABC system | ATP [cytosol] + L-Cysteine [extraorganism] + H2O [cytosol] -> ADP [cytosol] + L-Cysteine [cytosol] + H+ [cytosol] + Phosphate [cytosol] | several | 3.6.3.21 | - | -
cytidine transport in via sodium symport | Cytidine [extraorganism] + Sodium [extraorganism] -> Cytidine [cytosol] + Sodium [cytosol] | several | - | SA0302 or SA0600 or SA0479 | -
Copper export via ATPase | ATP [cytosol] + Cu2+ [cytosol] + H2O [cytosol] -> ADP [cytosol] + Cu2+ [extraorganism] + H+ [cytosol] + Phosphate [cytosol] | several | 3.6.3, 3.6.3.4 | SA2344 | -
D-alanine transport via proton symport | D-Alanine [extraorganism] + H+ [extraorganism] <-> D-Alanine [cytosol] + H+ [cytosol] | several | - | SA1190 or SA0871 | -
D-lactate transport via proton symport | H+ [extraorganism] + D-Lactate [extraorganism] <-> H+ [cytosol] + D-Lactate [cytosol] | several | - | - | -
ethanol reversible transport | Ethanol [extraorganism] <-> Ethanol [cytosol] | several | - | - | -
Galactitol transport via PEP:Pyr PTS | Galactitol [extraorganism] + Phosphoenolpyruvate [cytosol] -> Galactitol 1-phosphate [cytosol] + Pyruvate [cytosol] | several | - | SA0237 and SA0236 and SA0238 | -
D-glucose transport via PEP:Pyr PTS | D-Glucose [extraorganism] + Phosphoenolpyruvate [cytosol] -> D-Glucose 6-phosphate [cytosol] + Pyruvate [cytosol] | several | - | (SA1255) and (SA0183) and (SA2326 or SA0233) | -
L-glutamate transport via ABC system | ATP [cytosol] + L-Glutamate [extraorganism] + H2O [cytosol] -> ADP [cytosol] + L-Glutamate [cytosol] + H+ [cytosol] + Phosphate [cytosol] | several | 3.6.3.21 | (SA1674) and (SA1675) | -
L-glutamate transport via proton symport, reversible | L-Glutamate [extraorganism] + H+ [extraorganism] <-> L-Glutamate [cytosol] + H+ [cytosol] | several | - | (SA2172) or (SA2135) | -
L-glutamate transport in via proton symport | L-Glutamate [extraorganism] + H+ [extraorganism] -> L-Glutamate [cytosol] + H+ [cytosol] | several | - | SA2172 | -
Glycine betaine transport via ABC system | ATP [cytosol] + Glycine betaine [extraorganism] + H2O [cytosol] -> ADP [cytosol] + Glycine betaine [cytosol] + H+ [cytosol] + Phosphate [cytosol] | several | - | (SA2237) and (SA2235) and (SA2236) and (SA2234) or (SA0678) and (SA0677) | -
Glycine betaine transport via proton symport, reversible | Glycine betaine [extraorganism] + H+ [extraorganism] <-> Glycine betaine [cytosol] + H+ [cytosol] | several | - | SA1987 or SA1183 | -
sn-Glycerol 3-phosphate transport via ABC system | ATP [cytosol] + Glycerol 3-phosphate [extraorganism] + H2O [cytosol] -> ADP [cytosol] + Glycerol 3-phosphate [cytosol] + H+ [cytosol] + Phosphate [cytosol] | several | 3.6.3.20 | (SA0209) and (SA0208) and (SA0206) and (SA0207) | -
Glycerol-3-phosphate : phosphate antiporter | Glycerol 3-phosphate [extraorganism] + Phosphate [cytosol] -> Glycerol 3-phosphate [cytosol] + Phosphate [extraorganism] | several | - | SA0325 | -
glycine transport via ABC system | ATP [cytosol] + Glycine [extraorganism] + H2O [cytosol] -> ADP [cytosol] + Glycine [cytosol] + H+ [cytosol] + Phosphate [cytosol] | several | - | SA2227 and SA2226 and SA1519 | -
guanine transport in via proton symport | Guanine [extraorganism] + H+ [extraorganism] -> Guanine [cytosol] + H+ [cytosol] | several | - | - | -
Hexadecanoate transport via proton symport | H+ [extraorganism] + Hexadecanoate (n-C16:0) [extraorganism] -> H+ [cytosol] + Hexadecanoate (n-C16:0) [cytosol] | several | - | - | -
Heme transport via ABC system | ATP [cytosol] + H2O [cytosol] + Protoheme [extraorganism] -> ADP [cytosol] + H+ [cytosol] + Protoheme [cytosol] + Phosphate [cytosol] | several | 3.6.3.41 | - | -
L-histidine transport via ABC system | ATP [cytosol] + H2O [cytosol] + L-Histidine [extraorganism] -> ADP [cytosol] + H+ [cytosol] + L-Histidine [cytosol] + Phosphate [cytosol] | several | 3.6.3.21 | - | -
L-isoleucine transport via ABC system | ATP [cytosol] + H2O [cytosol] + L-Isoleucine [extraorganism] -> ADP [cytosol] + H+ [cytosol] + L-Isoleucine [cytosol] + Phosphate [cytosol] | several | - | - | -
L-isoleucine reversible transport via proton symport | H+ [extraorganism] + L-Isoleucine [extraorganism] <-> H+ [cytosol] + L-Isoleucine [cytosol] | several | - | SA1239 or SA0180 | -
Lactose transport via PEP:Pyr PTS | Lactose [extraorganism] + Phosphoenolpyruvate [cytosol] -> Lactose-6-phosphate [cytosol] + Pyruvate [cytosol] | several | - | (SA1992) and (SA1993) | -
L-leucine transport via ABC system | ATP [cytosol] + H2O [cytosol] + L-Leucine [extraorganism] -> ADP [cytosol] + H+ [cytosol] + L-Leucine [cytosol] + Phosphate [cytosol] | several | - | - | -
L-leucine reversible transport via proton symport | H+ [extraorganism] + L-Leucine [extraorganism] <-> H+ [cytosol] + L-Leucine [cytosol] | several | - | SA1239 or SA0180 | -
L-lysine transport via ABC system | ATP [cytosol] + H2O [cytosol] + L-Lysine [extraorganism] -> ADP [cytosol] + H+ [cytosol] + L-Lysine [cytosol] + Phosphate [cytosol] | several | 3.6.3.21 | SA1169 or SA1505 | -
L-lysine reversible transport via proton symport | H+ [extraorganism] + L-Lysine [extraorganism] <-> H+ [cytosol] + L-Lysine [cytosol] | several | - | SA1169 or SA1505 | -
L-lactate reversible transport via proton symport | H+ [extraorganism] + L-Lactate [extraorganism] <-> H+ [cytosol] + L-Lactate [cytosol] | several | - | SA2156 or SA0106 | -
maltose transport via ABC system | ATP [cytosol] + H2O [cytosol] + Maltose [extraorganism] -> ADP [cytosol] + H+ [cytosol] + Maltose [cytosol] + Phosphate [cytosol] | several | 3.6.3.19 | (SA0209) and (SA0208) and (SA0206) and (SA0207) | -
L-methionine transport via ABC system | ATP [cytosol] + H2O [cytosol] + L-Methionine [extraorganism] -> ADP [cytosol] + H+ [cytosol] + L-Methionine [cytosol] + Phosphate [cytosol] | several | - | - | -
magnesium transport via ABC system | ATP [cytosol] + H2O [cytosol] + magnesium [extraorganism] -> ADP [cytosol] + H+ [cytosol] + magnesium [cytosol] + Phosphate [cytosol] | several | 3.6.3.2 | SA2166 | -
manganese transport via ABC system | ATP [cytosol] + H2O [cytosol] + Mn2+ [extraorganism] -> ADP [cytosol] + H+ [cytosol] + Mn2+ [cytosol] + Phosphate [cytosol] | several | 3.6.3.35 | (SA2194) or (SA1385) and (SA1384) or (SA0587) and (SA0588) and (SA0589) | -
manganese transport in via proton symport | H+ [extraorganism] + Mn2+ [extraorganism] -> H+ [cytosol] + Mn2+ [cytosol] | several | - | SA0956 | -
molybdate transport via ABC system | ATP [cytosol] + H2O [cytosol] + Molybdate [extraorganism] -> ADP [cytosol] + H+ [cytosol] + Molybdate [cytosol] + Phosphate [cytosol] | several | 3.6.3.29 | (SA2073) and (SA2074) and (SA2072) | -
Nicotinic acid uptake | Nicotinate [extraorganism] -> Nicotinate [cytosol] | several | - | - | -
sodium transport out via proton antiport | H+ [extraorganism] + Sodium [cytosol] -> H+ [cytosol] + Sodium [extraorganism] | several | - | (SA0582 or SA0809) and (SA0812 or SA0579) and (SA0581 or SA0810) and (SA0584 or SA0807) and (SA0580 or SA0811) and (SA0813) and (SA0808 or SA0583) | -
sodium proton antiporter (H:NA is 1:1) | H+ [extraorganism] + Sodium [cytosol] <-> H+ [cytosol] + Sodium [extraorganism] | several | - | (SA2117) or (SA2094) | -
sodium proton antiporter (H:NA is 1.5) | 3 H+ [extraorganism] + 2 Sodium [cytosol] -> 3 H+ [cytosol] + 2 Sodium [extraorganism] | several | - | SA2228 or SA0585 or SA0804 | -
sodium proton antiporter (H:NA is 2) | 2 H+ [extraorganism] + Sodium [cytosol] -> 2 H+ [cytosol] + Sodium [extraorganism] | several | - | SA2228 or SA0585 or SA0804 | -
Nicotinamide acid uptake | Nicotinamide [extraorganism] -> Nicotinamide [cytosol] | several | - | - | -
nickel transport via ABC system | ATP [cytosol] + H2O [cytosol] + nickel [extraorganism] -> ADP [cytosol] + H+ [cytosol] + nickel [cytosol] + Phosphate [cytosol] | several | 3.6.3.24 | SA0229 and SA0230 and SA0228 or SA2489 | -
nitrate transport in via nitrite antiport | Nitrite [cytosol] + Nitrate [extraorganism] -> Nitrite [extraorganism] + Nitrate [cytosol] | several | - | SA2176 | -
O2 transport in via diffusion | O2 [extraorganism] -> O2 [cytosol] | several | - | - | -
L-phenylalanine reversible transport via proton symport | H+ [extraorganism] + L-Phenylalanine [extraorganism] <-> H+ [cytosol] + L-Phenylalanine [cytosol] | several | - | - | -
phosphate transport via ABC system | ATP [cytosol] + H2O [cytosol] + Phosphate [extraorganism] -> ADP [cytosol] + H+ [cytosol] + 2 Phosphate [cytosol] | several | 3.6.3.27 | (SA1218) and (SA1220) and (SA1219) and (SA1221) | -
phosphate transport in/out via three Na+ symporter | 3 Sodium [extraorganism] + Phosphate [extraorganism] <-> 3 Sodium [cytosol] + Phosphate [cytosol] | several | - | SA0100 | -
L-proline transport via ABC system | ATP [cytosol] + H2O [cytosol] + L-Proline [extraorganism] -> ADP [cytosol] + H+ [cytosol] + Phosphate [cytosol] + L-Proline [cytosol] | several | - | (SA2237) and (SA2235) and (SA2236) and (SA2234) or (SA0678) and (SA0677) | -
Na+/Proline-L symporter | Sodium [extraorganism] + L-Proline [extraorganism] -> Sodium [cytosol] + L-Proline [cytosol] | several | - | SA1718 | -
D-ribose transport via ABC system | ATP [cytosol] + H2O [cytosol] + D-Ribose [extraorganism] -> ADP [cytosol] + H+ [cytosol] + Phosphate [cytosol] + D-Ribose [cytosol] | several | 3.6.3.17 | (SA0260) and (SA0259) | -
salicin transport via PEP:Pyr PTS | Phosphoenolpyruvate [cytosol] + Salicin [extraorganism] -> Pyruvate [cytosol] + Salicin 6-phosphate [cytosol] | several | - | SA0255 | -
L-serine transport via ABC system | ATP [cytosol] + H2O [cytosol] + L-Serine [extraorganism] -> ADP [cytosol] + H+ [cytosol] + Phosphate [cytosol] + L-Serine [cytosol] | several | - | SA2227 and SA2226 and SA1519 | -
spermidine transport via ABC system | ATP [cytosol] + H2O [cytosol] + Spermidine [extraorganism] -> ADP [cytosol] + H+ [cytosol] + Phosphate [cytosol] + Spermidine [cytosol] | several | 3.6.3.31 | (SA0953) and (SA0951) and (SA0952) and (SA0950) | -
sucrose transport via PEP:Pyr PTS | Phosphoenolpyruvate [cytosol] + Sucrose [extraorganism] -> Pyruvate [cytosol] + Sucrose 6-phosphate [cytosol] | several | - | SA2167 | -
thymidine transport in via proton symport | H+ [extraorganism] + Thymidine [extraorganism] -> H+ [cytosol] + Thymidine [cytosol] | several | - | - | -
thymidine transport in via sodium symport | Sodium [extraorganism] + Thymidine [extraorganism] -> Sodium [cytosol] + Thymidine [cytosol] | several | - | SA0302 or SA0600 or SA0479 | -
thiamine transport via ABC system | ATP [cytosol] + H2O [cytosol] + Thiamin [extraorganism] -> ADP [cytosol] + H+ [cytosol] + Phosphate [cytosol] + Thiamin [cytosol] | several | - | - | -
L-threonine transport in via proton symport | H+ [extraorganism] + L-Threonine [extraorganism] -> H+ [cytosol] + L-Threonine [cytosol] | several | - | - | -
trehalose transport via PEP:Pyr PTS | Phosphoenolpyruvate [cytosol] + Trehalose [extraorganism] -> Pyruvate [cytosol] + alpha,alpha'-Trehalose 6-phosphate [cytosol] | several | 2.7.1.69 | SA0432 | -
L-tryptophan reversible transport via proton symport | H+ [extraorganism] + L-Tryptophan [extraorganism] <-> H+ [cytosol] + L-Tryptophan [cytosol] | several | - | - | -
L-tyrosine reversible transport via proton symport | H+ [extraorganism] + L-Tyrosine [extraorganism] <-> H+ [cytosol] + L-Tyrosine [cytosol] | several | - | - | -
uracil transport in via proton symport | H+ [extraorganism] + Uracil [extraorganism] -> H+ [cytosol] + Uracil [cytosol] | several | - | SA1042 | -
Urea transport via facilitate diffusion | Urea [extraorganism] <-> Urea [cytosol] | several | - | (SA1140) or (SA2081) | -
uridine transport in via sodium symport | Sodium [extraorganism] + Uridine [extraorganism] -> Sodium [cytosol] + Uridine [cytosol] | several | - | SA0302 or SA0600 or SA0479 | -
L-valine transport via ABC system | ATP [cytosol] + H2O [cytosol] + L-Valine [extraorganism] -> ADP [cytosol] + H+ [cytosol] + Phosphate [cytosol] + L-Valine [cytosol] | several | - | - | -
L-valine reversible transport via proton symport | H+ [extraorganism] + L-Valine [extraorganism] <-> H+ [cytosol] + L-Valine [cytosol] | several | - | SA1239 or SA0180 | -
xanthine reversible transport | Xanthine [extraorganism] <-> Xanthine [cytosol] | several | - | SA0374 | -
xanthine transport in via proton symport | H+ [extraorganism] + Xanthine [extraorganism] -> H+ [cytosol] + Xanthine [cytosol] | several | - | SA0374 | -
zinc transport via ABC system | ATP [cytosol] + H2O [cytosol] + Zinc [extraorganism] -> ADP [cytosol] + H+ [cytosol] + Phosphate [cytosol] + Zinc [cytosol] | several | 3.6.3.5 | (SA2194) or (SA1385) and (SA1384) or (SA0587) and (SA0588) and (SA0589) | -
Potassium ABC transporter | ATP [cytosol] + H2O [cytosol] + potassium [extraorganism] -> ADP [cytosol] + H+ [cytosol] + potassium [cytosol] + Phosphate [cytosol] | several | 3.6.3.10, 3.6.3.12 | (SA0068 or SA1881) and (SA1879 or SA0071) and (SA0070 or SA1880) | -
potassium reversible transport  via proton symport | H+ [extraorganism] + potassium [extraorganism] <-> H+ [cytosol] + potassium [cytosol] | several | - | SA0939 | -
ammonium transport out via K+ antiport | potassium [cytosol] + Ammonium [extraorganism] -> potassium [extraorganism] + Ammonium [cytosol] | several | - | SA1848 | -